Gut microbiome atlas model msp_0506: Reactions with no subsystem (part 1 of 3)
Organism: Dorea formicigenerans (metagenomic species pangenome msp_0506)
459 reactions.

1. Triphosphate phosphohydrolase (rxn00106), EC 3.6.1.25, 3.6.1.1
   Phosphate + PPi -> H2O + Triphosphate  (cytosol)

2. ATP:polyphosphate phosphotransferase (rxn00104), EC 2.7.4.1
   ADP + H+ + Triphosphate -> ATP + PPi  (cytosol)

3. adenylate kinase (Inorganic triphosphate) (rxn10052), EC 2.7.4.3
   AMP + H+ + Triphosphate <-> ADP + PPi  (cytosol)

4. Adenosine 3',5'-bisphosphate 3'(2')-phosphohydrolase (rxn00137), EC 3.1.3.7
   H2O + Adenosine 3-5-bisphosphate -> Phosphate + AMP + H+  (cytosol)

5. 2,3-Diaminopropionate ammonia-lyase (rxn00144), EC 4.3.1.15
   H2O + H+ + 2,3-Diaminopropionate -> 2 NH3 + Pyruvate  (cytosol)

6. Cystathionine L-homocysteine-lyase (deaminating) (rxn00950), EC 4.4.1.8
   H2O + Cystathionine <-> NH3 + Pyruvate + Homocysteine  (cytosol)

7. 2-Acetolactate pyruvate-lyase (carboxylating) (rxn02185), EC 2.2.1.6
   TPP + ALCTT <-> Pyruvate + 2-Hydroxyethyl-ThPP  (cytosol)

8. rxn05938, EC 1.2.7.1
   CoA + Pyruvate + Oxidizedferredoxin -> CO2 + Acetyl-CoA + H+ + Reducedferredoxin  (cytosol)

9. Acetyl-CoA:maltose O-acetyltransferase (rxn01133), EC 2.3.1.79
   Acetyl-CoA + Maltose -> CoA + Acetyl-maltose  (cytosol)

10. Acetyl-CoA:kanamycin-B N6'-acetyltransferase (rxn01379), EC 2.3.1.82
   Acetyl-CoA + Bekanamycin -> CoA + H+ + N6'-Acetylkanamycin-B  (cytosol)

11. Acetyl-CoA:chloramphenicol O3-acetyltransferase (rxn02199), EC 2.3.1.28
   Acetyl-CoA + Chloramphenicol -> CoA + Chloramphenicol 3-acetate  (cytosol)

12. Acyl-CoA:acetate CoA-transferase (rxn05833), EC 2.8.3.8
   Acetate + Acyl-CoA <-> Acetyl-CoA + Alkanate  (cytosol)

13. Acyl-CoA:beta-D-galactoside 6-acetyltransferase (rxn06190), EC 2.3.1.18
   Acetyl-CoA + beta-D-Galactoside -> CoA + 6-Acetyl-beta-D-galactoside  (cytosol)

14. Acetyl-CoA:carbon-dioxide ligase (ADP-forming) (rxn06673), EC 6.4.1.2
   Acetyl-CoA + Carboxybiotin-carboxyl-carrier protein -> Malonyl-CoA + Holo-[carboxylase]  (cytosol)

15. Biomass_Bacteria
   54.613 H2O + 59.98 ATP + 0.001787 NAD + 4.5e-05 NADH + 0.000335 NADPH + 0.000112 NADP + 0.000168 CoA + 0.01128 NH3 + 0.000223 FAD + 0.000223 Pyridoxal phosphate + 0.000223 S-Adenosyl-L-methionine + 0.000279 Acetyl-CoA + 0.2557 L-Glutamate + 0.000223 Heme + 0.003008 Mn2+ + 0.5953 Glycine + 0.003008 Zn2+ + 0.4991 L-Alanine + 0.2091 GTP + 0.3334 L-Lysine + 0.2342 L-Aspartate + 0.000223 GSH + 0.00376 Sulfate + 0.2874 L-Arginine + 0.1298 CTP + 0.2557 L-Glutamine + 0.2097 L-Serine + 0.000223 TPP + 0.003008 Cu2+ + 0.1493 L-Methionine + 0.1401 UTP + 0.004512 Ca2+ + 0.05523 L-Tryptophan + 0.18 L-Phenylalanine + 0.134 L-Tyrosine + 3.1e-05 Malonyl-CoA + 9.8e-05 Succinyl-CoA + 0.08899 L-Cysteine + 0.000223 Tetrahydrofolate + 0.004512 Cl- + 0.4378 L-Leucine + 0.02481 dATP + 0.03327 Putrescine + 0.0921 L-Histidine + 0.000223 5-10-Methylenetetrahydrofolate + 0.2148 L-Proline + 0.2342 L-Asparagine + 0.003008 Co2+ + 0.4119 L-Valine + 0.2465 L-Threonine + 0.000223 10-Formyltetrahydrofolate + 0.000223 Chorismate + 0.000223 Riboflavin + 0.02561 dGTP + 0.007519 Mg + 0.006744 Spermidine + 0.2823 L-Isoleucine + 0.000223 5-Methyltetrahydrofolate + 0.02561 dCTP + 0.02481 TTP + 0.000223 Siroheme + 5.5e-05 Bactoprenyl diphosphate + 0.006767 Fe2+ + 0.006767 fe3 + 0.001345 two linked disacharide tripeptide murein units (uncrosslinked, middle of chain) + 0.000605 two disacharide linked murein units, tripeptide crosslinked tetrapeptide (A2pm->D-ala) (middle of chain) + 0.005381 two linked disacharide tetrapeptide murein units (uncrosslinked, middle of chain) + 0.005448 two disacharide linked murein units, tetrapeptide corsslinked tetrapeptide (A2pm->D-ala) (middle of chain) + 0.000673 three disacharide linked murein units (tetrapeptide crosslinked tetrapeptide (A2pm->D-ala) & tetrapeptide corsslinked tetrapeptide (A2pm->D-ala)) (middle of chain) -> 59.81 ADP + 58.8062 Phosphate + 0.7498 PPi + 59.81 H+ + Biomass  (cytosol)

16. biotin-carboxyl-carrier-protein:carbon-dioxide ligase (ADP-forming) (rxn06672), EC 6.3.4.14
   ATP + H2CO3 + Holo-[carboxylase] <-> ADP + Phosphate + H+ + Carboxybiotin-carboxyl-carrier protein  (cytosol)

17. Acetyl-CoA:S-substituted L-cysteine N-acetyltransferase (rxn06824), EC 2.3.1.80
   Acetyl-CoA + R-S-Alanine -> CoA + Mercapturonate  (cytosol)

18. D-glucose O-acetyltransferase (rxn08607), EC 2.3.1.79
   Acetyl-CoA + D-Glucose -> CoA + 6-Acetyl-D-glucose  (cytosol)

19. Acetyl-CoA:hexanoate-CoA transferase (rxn08733), EC 2.8.3.8
   Acetyl-CoA + Hexanoate <-> Acetate + Hexanoyl-CoA  (cytosol)

20. acetyl-CoA:phosphinothricin N-acetyltransferase (rxn14279), EC 2.3.1.183
   Acetyl-CoA + Phosphinothricin <-> CoA + N-Acetylphinothricin  (cytosol)

21. L-Glutamate:ferredoxin oxidoreductase (transaminating) (rxn05760), EC 1.4.7.1
   2 L-Glutamate + Oxidizedferredoxin <-> 2-Oxoglutarate + L-Glutamine + 2 H+ + Reducedferredoxin  (cytosol)

22. 4-Hydroxy-L-glutamate:2-oxoglutarate aminotransferase (rxn02339), EC 2.6.1.23, 2.6.1.1
   2-Oxoglutarate + 4-Hydroxy-L-glutamate <-> L-Glutamate + 4-Hydroxy-2-oxoglutarate  (cytosol)

23. 10-Formyltetrahydrofolate:L-glutamate ligase (ADP-forming) (rxn01210), EC 6.3.2.12, 6.3.2.17
   ATP + L-Glutamate + 10-Formyltetrahydrofolate -> ADP + Phosphate + H+ + 10-Formyl-THF-L-glutamate  (cytosol)

24. 10-Formyltetrahydrofolyl L-glutamate:L-glutamate gamma-ligase (rxn06882), EC 6.3.2.17
   ATP + L-Glutamate + 10-Formyl-THF-L-glutamate -> ADP + Phosphate + H+ + 10-Formyl-THF-polyglutamate  (cytosol)

25. Oxalosuccinate:NADP+ oxidoreductase (decarboxylating) (rxn05794), EC 1.1.1.42
   NADPH + CO2 + 2-Oxoglutarate -> NADP + 2 H+ + Oxalosuccinate  (cytosol)

26. 2-oxoglutarate synthase (rev) (rxn05939), EC 1.2.7.3
   CO2 + H+ + Succinyl-CoA + Reducedferredoxin <-> CoA + 2-Oxoglutarate + Oxidizedferredoxin  (cytosol)

27. rxn11732, EC 1.1.1.95
   NADH + 2-Oxoglutarate + H+ -> NAD + 2-Hydroxyglutarate  (cytosol)

28. Ferredoxin:NADP+ oxidoreductase (rxn05937), EC 1.18.1.2
   NADP + H+ + Reducedferredoxin <-> NADPH + Oxidizedferredoxin  (cytosol)

29. 2-oxobutanoate:ferredoxin 2-oxidoreductase (CoA-propionylating) (rxn05940), EC 1.2.7.1, 1.2.7.2
   CoA + 2-Oxobutyrate + Oxidizedferredoxin <-> CO2 + H+ + Propionyl-CoA + Reducedferredoxin  (cytosol)

30. Hydrogen-sulfide:ferredoxin oxidoreductase (rxn05902), EC 1.8.7.1
   7 H+ + Sulfite + 3 Reducedferredoxin -> 3 H2O + H2S + 3 Oxidizedferredoxin  (cytosol)

31. protein N6-(octanoyl)lysine:sulfur sulfurtransferase (rxn07581), EC 2.8.1.8
   2 S-Adenosyl-L-methionine + 2 H2S + Protein N6-(octanoyl)lysine -> 2 L-Methionine + 2 5'-Deoxyadenosine + Protein N6-(lipoyl)lysine  (cytosol)

32. Formate acetyltransferase-glycine (rxn06768), EC 1.97.1.4
   S-Adenosyl-L-methionine + Dihydroflavodoxin + [Formate C-acetyltransferase]-glycine <-> L-Methionine + 5'-Deoxyadenosine + Flavodoxin semiquinone + [Formate C-acetyltransferase]-glycin-2-yl radical  (cytosol)

33. L-methionine:thioredoxin-disulfide S-oxidoreductase (rxn07437), EC 1.8.4.11, 1.8.4.13
   H2O + L-Methionine + trdox <-> trdrd + L-Methionine (S)-S-oxide  (cytosol)

34. cysteine synthase (Thiosulfate) (rxn05733), EC 4.2.99.8, 2.5.1.47, 2.5.1.49
   H2S2O3 + O-Acetyl-L-serine + trdrd -> Acetate + Sulfite + L-Cysteine + trdox  (cytosol)

35. thiazole phosphate synthesis (xylulose 5-phosphate), yeast-specific (rxn09631)
   Glycine + H+ + L-Cysteine + D-Xylulose5-phosphate + O-Acetyl-L-homoserine -> 3 H2O + CO2 + NH3 + Pyruvate + Acetate + GABA + 4-Methyl-5--2-phosphoethyl-thiazole  (cytosol)

36. Phosphoenolpyruvate:protein-L-histidine N-pros-phosphotransferase (rxn06200), EC 2.7.3.9
   Pyruvate + H+ + Protein N-pros-phosphohistidine -> Phosphoenolpyruvate + Protein histidine  (cytosol)

37. CTP:pyruvate O2-phosphotransferase (rxn00411), EC 2.7.1.40
   Phosphoenolpyruvate + CDP -> Pyruvate + CTP  (cytosol)

38. PDH2 (rxn10951), EC 1.2.7.1
   CoA + Pyruvate + FMN + H+ -> CO2 + Acetyl-CoA + FMNH2  (cytosol)

39. TMDSf (rxn11007), EC 2.1.1.45
   5-10-Methylenetetrahydrofolate + dUMP + FMNH2 <-> FMN + Tetrahydrofolate + dTMP  (cytosol)

40. 5,6,7,8-Tetrahydrofolate:NAD+ oxidoreductase (rxn00685), EC 1.5.1.3
   NAD + Tetrahydrofolate -> NADH + 3 H+ + Folate  (cytosol)

41. 5,6,7,8-Tetrahydrofolate:NADP+ oxidoreductase (rxn00687), EC 1.5.1.3
   NADP + Tetrahydrofolate -> NADPH + 3 H+ + Folate  (cytosol)

42. glycine-cleavage system (lipoamide) irreversible, mitochondrial (rxn09498), EC 2.1.2.10
   Tetrahydrofolate + S-aminomethyldihydrolipoamide <-> NH3 + 5-10-Methylenetetrahydrofolate + Dihydrolipoamide  (cytosol)

43. 5-Methyltetrahyfrofolate:(acceptor) oxidoreductase (rxn00909), EC 1.5.1.20, 1.7.99.5
   5-10-Methylenetetrahydrofolate + FADH2 <-> FAD + 5-Methyltetrahydrofolate  (cytosol)

44. Dihydrolipoamide:NAD+ oxidoreductase (rxn01241), EC 1.8.1.4
   NAD + Dihydrolipoamide <-> NADH + H+ + Lipoamide  (cytosol)

45. glycine-cleavage complex (lipoamide), mitochondrial (rxn09499), EC 1.4.4.2
   Glycine + H+ + Lipoamide <-> CO2 + S-aminomethyldihydrolipoamide  (cytosol)

46. 4-oxalcitromalate aldolase (rxn12707), EC 4.1.3.17
   4-oxalcitromalate <-> Pyruvate + Oxaloacetate  (cytosol)

47. rxn90004, EC 2.7.1.40
   Pyruvate + dCTP <-> Phosphoenolpyruvate + dCDP  (cytosol)

48. UTP:pyruvate O2-phosphotransferase (rxn00460), EC 2.7.1.40
   UDP + Phosphoenolpyruvate -> Pyruvate + UTP  (cytosol)

49. rxn90005, EC 2.7.1.40
   Pyruvate + TTP <-> Phosphoenolpyruvate + dTDP  (cytosol)

50. ITP:pyruvate O2-phosphotransferase (rxn00517), EC 2.7.1.40
   Phosphoenolpyruvate + IDP -> Pyruvate + ITP  (cytosol)

51. ITP:D-fructose-6-phosphate 1-phosphotransferase (rxn00557), EC 2.7.1.11
   ITP + D-fructose-6-phosphate -> IDP + D-fructose-1,6-bisphosphate  (cytosol)

52. adentylate kinase (ITP) (rxn08067), EC 2.7.4.3
   AMP + ITP <-> ADP + IDP  (cytosol)

53. ITP:Sedoheptulose 7-phosphate 1-phosphotransferase (rxn01348), EC 2.7.1.11
   ITP + Sedoheptulose7-phosphate -> IDP + Sedoheptulose 1,7-bisphosphate  (cytosol)

54. UTP:D-fructose-6-phosphate 1-phosphotransferase (rxn00556), EC 2.7.1.11
   UTP + D-fructose-6-phosphate -> UDP + D-fructose-1,6-bisphosphate  (cytosol)

55. UTP:Sedoheptulose 7-phosphate 1-phosphotransferase (rxn01347), EC 2.7.1.11
   UTP + Sedoheptulose7-phosphate -> UDP + Sedoheptulose 1,7-bisphosphate  (cytosol)

56. UDP-N-acetylglucosamine diphosphorylase (rxn09486), EC 2.7.7.23
   UTP + N-Acetyl-D-glucosamine1-phosphate <-> PPi + UDP-N-acetyl-D-galactosamine  (cytosol)

57. UDP-N-acetyl-D-galactosamine pyrophosphohydrolase (periplasm) (rxn09340), EC 3.6.1.45
   H2O + UDP-N-acetyl-D-galactosamine -> UMP + N-Acetyl-D-galactosamine 1-phosphate  (cytosol)

58. UDPMurAc(oyl-L-Ala-D-gamma-Glu-L-Lys-D-Ala-D-Ala):undecaprenyl- (rxn03902), EC 2.7.8.13
   Undecaprenylphosphate + UDP-N-acetylmuramoyl-L-alanyl-D-glutamyl-L-lysyl-D-alanyl-D-alanine <-> UMP + N-acetylmuramoyl-L-alanyl-D-glutamyl-L-lysyl-D-alanyl-D-alanine-diphosphoundecaprenol  (cytosol)

59. UDP-N-acetylglucosamine-N-acetylmuramyl-(pentapeptide)pyrophosphoryl-undecaprenol N-acetylglucosamine transferase (rxn03405), EC 2.4.1.227
   UDP-N-acetylglucosamine + N-acetylmuramoyl-L-alanyl-D-glutamyl-L-lysyl-D-alanyl-D-alanine-diphosphoundecaprenol <-> UDP + Undecaprenyl-diphospho-N-acetylmuramoyl-(N-acetylglucosamine)-L-alanyl-D-glutamyl-L-lysyl-D-alanyl-D-alanine  (cytosol)

60. Undecaprenyl-diphospho-N-acetylmuramoyl-(N-acetylglucosamine)- (rxn03406), EC 6.3.1.2
   ATP + NH3 + Undecaprenyl-diphospho-N-acetylmuramoyl-(N-acetylglucosamine)-L-alanyl-D-glutamyl-L-lysyl-D-alanyl-D-alanine -> ADP + Phosphate + H+ + Undecaprenyl-diphospho-N-acetylmuramoyl-(N-acetylglucosamine)-L-alanyl-D-glutaminyl-L-lysyl-D-alanyl-D-alanine  (cytosol)

61. N-acetyl-D-galactosamine 1-phosphatase (periplasm) (rxn08035), EC 3.1.3.10
   H2O + N-Acetyl-D-galactosamine 1-phosphate -> Phosphate + H+ + N-Acetyl-D-chondrosamine  (cytosol)

62. CTP:D-fructose-6-phosphate 1-phosphotransferase (rxn00554), EC 2.7.1.11
   CTP + D-fructose-6-phosphate -> CDP + D-fructose-1,6-bisphosphate  (cytosol)

63. CTP:Sedoheptulose 7-phosphate 1-phosphotransferase (rxn01346), EC 2.7.1.11
   CTP + Sedoheptulose7-phosphate -> CDP + Sedoheptulose 1,7-bisphosphate  (cytosol)

64. CDP-diacylglycerol synthetase (n-C12:0) (rxn08306), EC 2.7.7.41
   CTP + 1,2-didodecanoyl-sn-glycerol 3-phosphate <-> PPi + CDP-1,2-didodecanoylglycerol  (cytosol)

65. Phosphatidylglycerol synthase (n-C12:0) (rxn09108), EC 2.7.8.5
   Glycerol-3-phosphate + CDP-1,2-didodecanoylglycerol <-> CMP + Phosphatidylglycerophosphate didodecanoyl  (cytosol)

66. Phosphatidylserine syntase (n-C12:0) (rxn09205), EC 2.7.8.8
   L-Serine + CDP-1,2-didodecanoylglycerol -> CMP + H+ + phosphatidylserine didodecanoyl  (cytosol)

67. Phosphatidylserine decarboxylase (n-C12:0) (rxn09197), EC 4.1.1.65
   2 H+ + phosphatidylserine didodecanoyl <-> CO2 + phosphatidylethanolamine didodecanoyl  (cytosol)

68. CDP-diacylglycerol synthetase (n-C14:0) (rxn08307), EC 2.7.7.41
   CTP + 1,2-ditetradecanoyl-sn-glycerol 3-phosphate <-> PPi + CDP-1,2-ditetradecanoylglycerol  (cytosol)

69. Phosphatidylglycerol synthase (n-C14:0) (rxn09109), EC 2.7.8.5
   Glycerol-3-phosphate + CDP-1,2-ditetradecanoylglycerol <-> CMP + Phosphatidylglycerophosphate ditetradecanoyl  (cytosol)

70. Phosphatidylserine syntase (n-C14:0) (rxn09206), EC 2.7.8.8
   L-Serine + CDP-1,2-ditetradecanoylglycerol -> CMP + H+ + phosphatidylserine ditetradecanoyl  (cytosol)

71. Phosphatidylserine decarboxylase (n-C14:0) (rxn09198), EC 4.1.1.65
   2 H+ + phosphatidylserine ditetradecanoyl <-> CO2 + phosphatidylethanolamine ditetradecanoyl  (cytosol)

72. CDP-diacylglycerol synthetase (n-C14:1) (rxn08308), EC 2.7.7.41
   CTP + 1,2-ditetradec-7-enoyl-sn-glycerol 3-phosphate <-> PPi + CDP-1,2-ditetradec-7-enoylglycerol  (cytosol)

73. Phosphatidylglycerol synthase (n-C14:1) (rxn09110), EC 2.7.8.5
   Glycerol-3-phosphate + CDP-1,2-ditetradec-7-enoylglycerol <-> CMP + Phosphatidylglycerophosphate ditetradec-7-enoyl  (cytosol)

74. Phosphatidylserine syntase (n-C14:1) (rxn09207), EC 2.7.8.8
   L-Serine + CDP-1,2-ditetradec-7-enoylglycerol -> CMP + H+ + phosphatidylserine ditetradec-7-enoyl  (cytosol)

75. Phosphatidylserine decarboxylase (n-C14:1) (rxn09199), EC 4.1.1.65
   2 H+ + phosphatidylserine ditetradec-7-enoyl <-> CO2 + phosphatidylethanolamine ditetradec-7-enoyl  (cytosol)

76. CDP-diacylglycerol synthetase (n-C16:0) (rxn08309), EC 2.7.7.41
   CTP + 1,2-dihexadecanoyl-sn-glycerol 3-phosphate <-> PPi + CDP-1,2-dihexadecanoylglycerol  (cytosol)

77. Phosphatidylglycerol synthase (n-C16:0) (rxn09111), EC 2.7.8.5
   Glycerol-3-phosphate + CDP-1,2-dihexadecanoylglycerol -> CMP + Phosphatidylglycerophosphate dihexadecanoyl  (cytosol)

78. Phosphatidylserine syntase (n-C16:0) (rxn09208), EC 2.7.8.8
   L-Serine + CDP-1,2-dihexadecanoylglycerol -> CMP + H+ + phosphatidylserine dihexadecanoyl  (cytosol)

79. Phosphatidylserine decarboxylase (n-C16:0) (rxn09200), EC 4.1.1.65
   2 H+ + phosphatidylserine dihexadecanoyl <-> CO2 + phosphatidylethanolamine dihexadecanoyl  (cytosol)

80. CDP-diacylglycerol synthetase (n-C16:1) (rxn08310), EC 2.7.7.41
   CTP + 1,2-dihexadec-9-enoyl-sn-glycerol 3-phosphate <-> PPi + CDP-1,2-dihexadec-9-enoylglycerol  (cytosol)

81. Phosphatidylglycerol synthase (n-C16:1) (rxn09112), EC 2.7.8.5
   Glycerol-3-phosphate + CDP-1,2-dihexadec-9-enoylglycerol <-> CMP + Phosphatidylglycerophosphate dihexadec-9-enoyl  (cytosol)

82. Phosphatidylserine syntase (n-C16:1) (rxn09209), EC 2.7.8.8
   L-Serine + CDP-1,2-dihexadec-9-enoylglycerol -> CMP + H+ + phosphatidylserine dihexadec-9-enoyl  (cytosol)

83. Phosphatidylserine decarboxylase (n-C16:1) (rxn09201), EC 4.1.1.65
   2 H+ + phosphatidylserine dihexadec-9-enoyl <-> CO2 + phosphatidylethanolamine dihexadec-9enoyl  (cytosol)

84. CDP-diacylglycerol synthetase (n-C18:0) (rxn08311), EC 2.7.7.41
   CTP + 1,2-dioctadecanoyl-sn-glycerol 3-phosphate <-> PPi + CDP-1,2-dioctadecanoylglycerol  (cytosol)

85. Phosphatidylglycerol synthase (n-C18:0) (rxn09113), EC 2.7.8.5
   Glycerol-3-phosphate + CDP-1,2-dioctadecanoylglycerol <-> CMP + Phosphatidylglycerophosphate dioctadecanoyl  (cytosol)

86. Phosphatidylserine syntase (n-C18:0) (rxn09210), EC 2.7.8.8
   L-Serine + CDP-1,2-dioctadecanoylglycerol -> CMP + H+ + phosphatidylserine dioctadecanoyl  (cytosol)

87. Phosphatidylserine decarboxylase (n-C18:0) (rxn09202), EC 4.1.1.65
   2 H+ + phosphatidylserine dioctadecanoyl <-> CO2 + phosphatidylethanolamine dioctadecanoyl  (cytosol)

88. CDP-diacylglycerol synthetase (n-C18:1) (rxn08312), EC 2.7.7.41
   CTP + 1,2-dioctadec-11-enoyl-sn-glycerol 3-phosphate <-> PPi + CDP-1,2-dioctadec-11-enoylglycerol  (cytosol)

89. Phosphatidylglycerol synthase (n-C18:1) (rxn09114), EC 2.7.8.5
   Glycerol-3-phosphate + CDP-1,2-dioctadec-11-enoylglycerol <-> CMP + Phosphatidylglycerophosphate dioctadec-11-enoyl  (cytosol)

90. Phosphatidylserine syntase (n-C18:1) (rxn09211), EC 2.7.8.8
   L-Serine + CDP-1,2-dioctadec-11-enoylglycerol -> CMP + H+ + phosphatidylserine dioctadec-11-enoyl  (cytosol)

91. Phosphatidylserine decarboxylase (n-C18:1) (rxn09203), EC 4.1.1.65
   2 H+ + phosphatidylserine dioctadec-11-enoyl <-> CO2 + phosphatidylethanolamine dioctadec-11-enoyl  (cytosol)

92. ribonucleoside-triphosphate reductase (CTP) (flavodoxin) (rxn09237)
   CTP + flavodoxin (reduced) <-> H2O + dCTP + flavodoxin (oxidized)  (cytosol)

93. flavodoxin reductase (NADPH) (rxn08519), EC 1.18.1.2
   NADPH + H+ + flavodoxin (oxidized) <-> NADP + flavodoxin (reduced)  (cytosol)

94. ribonucleoside-triphosphate reductase (ATP) (flavodoxin) (rxn09235)
   ATP + flavodoxin (reduced) <-> H2O + dATP + flavodoxin (oxidized)  (cytosol)

95. rxn90003, EC 2.7.2.3
   H+ + dATP + 3-Phosphoglycerate <-> dADP + 1,3-Bisphospho-D-glycerate  (cytosol)

96. rxn90002, EC 2.7.2.3
   H+ + 3-Phosphoglycerate + dGTP <-> 1,3-Bisphospho-D-glycerate + dGDP  (cytosol)

97. phosphopantothenate-cysteine ligase (rxn10003), EC 6.3.2.5
   CTP + L-Cysteine + 4-phosphopantothenate -> Phosphate + H+ + CDP + (R)-4'-Phosphopantothenoyl-L-cysteine  (cytosol)

98. isoheptadecanoyl-phosphatidate cytidylyltransferase (rxn10220), EC 2.7.7.41
   CTP + 1,2-diisoheptadecanoyl-sn-glycerol 3-phosphate <-> PPi + CDP-1,2-diisoheptadecanoylglycerol  (cytosol)

99. isoheptadecanoyl-CDPdiacylglycerol-serine O-phosphatidyltransferase (rxn10226), EC 2.7.8.8
   L-Serine + CDP-1,2-diisoheptadecanoylglycerol -> CMP + H+ + Diisoheptadecanoylphosphatidylserine  (cytosol)

100. isoheptadecanoyl-CDPdiacylglycerol:sn-glycerol-3-phosphate 3-phosphatidyltransferase (rxn10259), EC 2.7.8.5
   Glycerol-3-phosphate + CDP-1,2-diisoheptadecanoylglycerol -> CMP + Diisoheptadecanoylphosphatidylglycerophosphate  (cytosol)

101. anteisoheptadecanoyl-phosphatidate cytidylyltransferase (rxn10221), EC 2.7.7.41
   CTP + 1,2-dianteisoheptadecanoyl-sn-glycerol 3-phosphate <-> PPi + CDP-1,2-dianteisoheptadecanoylglycerol  (cytosol)

102. anteisoheptadecanoyl-CDPdiacylglycerol-serine O-phosphatidyltransferase (rxn10227), EC 2.7.8.8
   L-Serine + CDP-1,2-dianteisoheptadecanoylglycerol -> CMP + H+ + Dianteisoheptadecanoylphosphatidylserine  (cytosol)

103. anteisoheptadecanoyl-CDPdiacylglycerol:sn-glycerol-3-phosphate 3-phosphatidyltransferase (rxn10260), EC 2.7.8.5
   Glycerol-3-phosphate + CDP-1,2-dianteisoheptadecanoylglycerol -> CMP + Dianteisoheptadecanoylphosphatidylglycerophosphate  (cytosol)

104. isotetradecanoyl-phosphatidate cytidylyltransferase (rxn10222), EC 2.7.7.41
   CTP + 1,2-diisotetradecanoyl-sn-glycerol 3-phosphate <-> PPi + CDP-1,2-diisotetradecanoylglycerol  (cytosol)

105. isotetradecanoyl-CDPdiacylglycerol-serine O-phosphatidyltransferase (rxn10228), EC 2.7.8.8
   L-Serine + CDP-1,2-diisotetradecanoylglycerol -> CMP + H+ + Diisotetradecanoylphosphatidylserine  (cytosol)

106. isotetradecanoyl-CDPdiacylglycerol:sn-glycerol-3-phosphate 3-phosphatidyltransferase (rxn10261), EC 2.7.8.5
   Glycerol-3-phosphate + CDP-1,2-diisotetradecanoylglycerol -> CMP + Diisotetradecanoylphosphatidylglycerophosphate  (cytosol)

107. isopentadecanoyl-phosphatidate cytidylyltransferase (rxn10223), EC 2.7.7.41
   CTP + 1,2-diisopentadecanoyl-sn-glycerol 3-phosphate <-> PPi + CDP-1,2-diisopentadecanoylglycerol  (cytosol)

108. isopentadecanoyl-CDPdiacylglycerol-serine O-phosphatidyltransferase (rxn10229), EC 2.7.8.8
   L-Serine + CDP-1,2-diisopentadecanoylglycerol -> CMP + H+ + Diisopentadecanoylphosphatidylserine  (cytosol)

109. isopentadecanoyl-CDPdiacylglycerol:sn-glycerol-3-phosphate 3-phosphatidyltransferase (rxn10262), EC 2.7.8.5
   Glycerol-3-phosphate + CDP-1,2-diisopentadecanoylglycerol -> CMP + Diisopentadecanoylphosphatidylglycerophosphate  (cytosol)

110. anteisopentadecanoyl-phosphatidate cytidylyltransferase (rxn10224), EC 2.7.7.41
   CTP + 1,2-dianteisopentadecanoyl-sn-glycerol 3-phosphate <-> PPi + CDP-1,2-dianteisopentadecanoylglycerol  (cytosol)

111. anteisopentadecanoyl-CDPdiacylglycerol-serine O-phosphatidyltransferase (rxn10230), EC 2.7.8.8
   L-Serine + CDP-1,2-dianteisopentadecanoylglycerol -> CMP + H+ + Dianteisopentadecanoylphosphatidylserine  (cytosol)

112. anteisopentadecanoyl-CDPdiacylglycerol:sn-glycerol-3-phosphate 3-phosphatidyltransferase (rxn10263), EC 2.7.8.5
   Glycerol-3-phosphate + CDP-1,2-dianteisopentadecanoylglycerol -> CMP + Dianteisopentadecanoylphosphatidylglycerophosphate  (cytosol)

113. isohexadecanoyl-phosphatidate cytidylyltransferase (rxn10225), EC 2.7.7.41
   CTP + 1,2-diisohexadecanoyl-sn-glycerol 3-phosphate <-> PPi + CDP-1,2-diisohexadecanoylglycerol  (cytosol)

114. isohexadecanoyl-CDPdiacylglycerol-serine O-phosphatidyltransferase (rxn10231), EC 2.7.8.8
   L-Serine + CDP-1,2-diisohexadecanoylglycerol -> CMP + H+ + Diisohexadecanoylphosphatidylserine  (cytosol)

115. isohexadecanoyl-CDPdiacylglycerol:sn-glycerol-3-phosphate 3-phosphatidyltransferase (rxn10264), EC 2.7.8.5
   Glycerol-3-phosphate + CDP-1,2-diisohexadecanoylglycerol -> CMP + Diisohexadecanoylphosphatidylglycerophosphate  (cytosol)

116. peptide-L-methionine:thioredoxin-disulfide S-oxidoreductase (rxn06595), EC 1.8.4.11
   H2O + trdox + Peptide-L-methionine <-> trdrd + Peptide-L-methionine (S)-S-oxide  (cytosol)

117. 2'-Deoxyribonucleoside triphosphate:oxydized-thioredoxin (rxn06648), EC 1.17.4.2
   Ribonucleoside triphosphate + trdrd -> H2O + 2'-Deoxyribonucleoside triphosphate + trdox  (cytosol)

118. peptide-methionine:thioredoxin-disulfide S-oxidoreductase (rxn07438), EC 1.8.4.12
   H2O + trdox + Peptide-L-methionine <-> trdrd + Peptide-L-methionine (R)-S-oxide  (cytosol)

119. acetyl-phosphate ammonia:thioredoxin disulfide (rxn11676), EC 1.21.4.2
   Phosphate + Glycine + 2 H+ + trdrd -> H2O + NH3 + Acetylphosphate + trdox  (cytosol)

120. acetyl-phosphate methylamine:thioredoxin disulfide (rxn11677), EC 1.21.4.3
   H2O + Methanamine + Acetylphosphate + trdox <-> Phosphate + 2 H+ + Sarcosine + trdrd  (cytosol)

121. acetyl-phosphate trimethylamine:thioredoxin disulfide (rxn11678), EC 1.21.4.4
   Phosphate + 2 H+ + BET + trdrd -> H2O + Acetylphosphate + (CH3)3N + trdox  (cytosol)

122. Hydrogen-sulfide:ferredoxin oxidoreductase (rxn11987), EC 1.8.7.1
   3 H2O + Selenide + 6 Oxidizedferredoxin <-> 6 H+ + Selenite + 6 Reducedferredoxin  (cytosol)

123. AMP,sulfite:(acceptor) oxidoreductase (rxn03371), EC 1.8.99.2
   AMP + Cytochrome c3+ + Selenite -> 2 H+ + Cytochrome c2+ + Adenylylselenate  (cytosol)

124. AMP,sulfite:(acceptor) oxidoreductase (rxn13994), EC 1.8.99.2
   2 Cytochrome c2+ + Adenylylselenate -> AMP + 2 Cytochrome c3+ + Selenite  (cytosol)

125. 3-(indol-3-yl)pyruvate:ferredoxin oxidoreductase (rxn07193), EC 1.2.7.8
   CO2 + H+ + S-2-(Indol-3-yl)acetyl-CoA + Reducedferredoxin -> CoA + Indolepyruvate + Oxidizedferredoxin  (cytosol)

126. (S)-2-Aceto-2-hydroxybutanoate pyruvate-lyase (carboxylating) (rxn03194), EC 2.2.1.6
   2-Oxobutyrate + 2-Hydroxyethyl-ThPP -> TPP + 2-Aceto-2-hydroxybutanoate  (cytosol)

127. D-xylulose-5-phosphate:thiamin diphosphate (rxn04676), EC 2.2.1.1, 2.2.1.3
   TPP + D-Xylulose5-phosphate <-> Glyceraldehyde3-phosphate + 2-(1,2-Dihydroxyethyl)-TPP  (cytosol)

128. D-Sedoheptulose-7-phosphate:thiamin diphosphate (rxn04678), EC 2.2.1.1
   TPP + Sedoheptulose7-phosphate <-> ribose-5-phosphate + 2-(1,2-Dihydroxyethyl)-TPP  (cytosol)

129. Acetyl-CoA:glycine C-acetyltransferase (rxn00273), EC 2.3.1.29
   CoA + 2-Amino-acetoacetate -> Acetyl-CoA + Glycine  (cytosol)

130. ATP:D-fructose 6-phosphotransferase (rxn00547), EC 2.7.1.1, 2.7.1.4
   ATP + D-Fructose -> ADP + D-fructose-6-phosphate  (cytosol)

131. Pyrophosphate:D-fructose-6-phosphate 1-phosphotransferase (rxn00551), EC 2.7.1.90
   PPi + D-fructose-6-phosphate -> Phosphate + H+ + D-fructose-1,6-bisphosphate  (cytosol)

132. D-Glucose-6-phosphate ketol-isomerase (rxn00558), EC 5.3.1.9
   D-glucose-6-phosphate <-> D-fructose-6-phosphate  (cytosol)

133. D-Mannose-6-phosphate ketol-isomerase (rxn00559), EC 5.3.1.8
   D-mannose-6-phosphate <-> D-fructose-6-phosphate  (cytosol)

134. 6-Phospho-beta-D-glucosyl-(1,4)-D-gluxose glucohydrolase (rxn00608), EC 3.2.1.86
   H2O + cellobiose 6-phoshate -> D-Glucose + D-glucose-6-phosphate  (cytosol)

135. Amylomaltase (maltohexaose) (rxn08129), EC 2.4.1.25
   Maltose + Maltohexaose <-> D-Glucose + Maltoheptaose  (cytosol)

136. Glucokinase (rxn09502), EC 2.7.1.2
   ATP + D-Glucose -> ADP + beta-D-Glucose 6-phosphate  (cytosol)

137. beta-glucosidase (methyl-alpha-D-glucoside) (rxn09978), EC 3.2.1.21
   H2O + alpha-Methyl-D-glucoside <-> D-Glucose + Methanol  (cytosol)

138. beta-glucosidase (rxn09979), EC 3.2.1.21
   H2O + beta-Methylglucoside <-> D-Glucose + Methanol  (cytosol)

139. Protein-L-glutamate-O4-methyl-ester acylhydrolase (rxn06196), EC 3.1.1.61
   H2O + Protein glutamate methyl ester <-> H+ + Methanol + Protein glutamate  (cytosol)

140. S-Adenosyl-L-methionine:protein-L-glutamate O-methyltransferase (rxn06195), EC 2.1.1.80
   S-Adenosyl-L-methionine + Protein glutamate -> S-Adenosyl-homocysteine + Protein glutamate methyl ester  (cytosol)

141. S-Adenosyl-L-methionine:uroporphyrin-III C-methyltransferase (rxn02776), EC 2.1.1.107
   2 S-Adenosyl-L-methionine + 2 H+ + Uroporphyrin III <-> 2 S-Adenosyl-homocysteine + Sirohydrochlorin  (cytosol)

142. S-adenosyl-L-methionine:cobalt-factor-II C20-methyltransferase (rxn04046), EC 2.1.1.151
   S-Adenosyl-L-methionine + Cobalt-precorrin 2 <-> S-Adenosyl-homocysteine + H+ + Cobalt-precorrin 3  (cytosol)

143. uroporphyrinogen methyltransferase (rxn09557), EC 2.1.1.107
   2 S-Adenosyl-L-methionine + UroporphyrinogenIII <-> 2 S-Adenosyl-homocysteine + 4 H+ + Sirohydrochlorin  (cytosol)

144. sirohydrochlorin ferrochelatase (rxn12221)
   Fe2+ + Sirohydrochlorin <-> 2 H+ + Siroheme  (cytosol)

145. Glycerophosphodiester glycerophosphohydrolase (rxn00622), EC 3.1.4.46
   H2O + Glycerophosphodiester -> Alcohol + Glycerol-3-phosphate  (cytosol)

146. G3POA_BS (rxn05269), EC 2.3.1.15
   Glycerol-3-phosphate + 0.1 Palmitoyl-CoA + 0.03 strcoa + 0.03 Myristoyl-CoA + 0.07 fa11coa + 0.17 fa12coa + 0.01 fa1coa + 0.2 fa3coa + 0.34 fa4coa + 0.05 fa6coa <-> CoA + 0.01 1ag3p_BS  (cytosol)

147. glycerol-3-phosphate O-acyltransferase (rxn10410), EC 2.3.1.15
   Glycerol-3-phosphate + 0.1 Palmitoyl-CoA + 0.03 strcoa + 0.03 Myristoyl-CoA + 0.07 Iso-C17:0 CoA + 0.17 Anteiso-C17:0 CoA + 0.01 Iso-C14:0 CoA + 0.2 Iso-C15:0 CoA + 0.34 Anteiso-C15:0 CoA + 0.05 Iso-C16:0 CoA <-> CoA + 0.01 1ag3p_BS  (cytosol)

148. glycerol-3-phosphate acyltransferase (C12:0) (rxn08546), EC 2.3.1.15
   Glycerol-3-phosphate + Dodecanoyl-ACP -> ACP + 1-dodecanoyl-sn-glycerol 3-phosphate  (cytosol)